Purine and Pyrimidine Biosynthesis in Escherichia coli str. K-12 substr. MG1655
Subsystem of iJO1366b (jarlemag/Metabolic-network-analysis), a genome-scale metabolic model of Escherichia coli str. K-12 substr. MG1655. It holds 25 reactions and 22 genes.

1. phosphoribosylaminoimidazole carboxylase (mutase rxn), EC 5.4.99.18
   5-amino-1-(5-phospho-D-ribosyl)imidazole-4-carboxylate ⇌ 5-phosphoribosyl-5-carboxyaminoimidazole  (cytoplasm)
   Genes: purE [b0523]

2. aspartate carbamoyltransferase, EC 2.1.3.2
   L-Aspartate + Carbamoyl phosphate → N-Carbamoyl-L-aspartate + H+ + Phosphate  (cytoplasm)
   Genes: (pyrI [b4244] and pyrB [b4245]) or pyrB [b4245]

3. dihydroorotase, EC 3.5.2.3
   (S)-Dihydroorotate + H2O ⇌ N-Carbamoyl-L-aspartate + H+  (cytoplasm)
   Genes: pyrC [b1062]

4. CTP synthase (glutamine), EC 6.3.4.2
   ATP + L-Glutamine + H2O + UTP → ADP + CTP + L-Glutamate + 2 H+ + Phosphate  (cytoplasm)
   Genes: pyrG [b2780]

5. dihydoorotic acid dehydrogenase (quinone8), EC 1.3.3.1
   (S)-Dihydroorotate + Ubiquinone-8 → Orotate + Ubiquinol-8  (cytoplasm)
   Genes: pyrD [b0945]

6. orotate phosphoribosyltransferase, EC 2.4.2.10
   Orotidine 5'-phosphate + Diphosphate ⇌ Orotate + 5-Phospho-alpha-D-ribose 1-diphosphate  (cytoplasm)
   Genes: pyrE [b3642]

7. glutamine phosphoribosyldiphosphate amidotransferase, EC 2.4.2.14
   L-Glutamine + H2O + 5-Phospho-alpha-D-ribose 1-diphosphate → L-Glutamate + Diphosphate + 5-Phospho-beta-D-ribosylamine  (cytoplasm)
   Genes: purF [b2312]

8. phosphoribosylglycinamide synthase, EC 6.3.4.13
   ATP + Glycine + 5-Phospho-beta-D-ribosylamine ⇌ ADP + N1-(5-Phospho-D-ribosyl)glycinamide + H+ + Phosphate  (cytoplasm)
   Genes: purD [b4005]

9. phosphoribosylglycinamide formyltransferase, EC 2.1.2.2
   10-Formyltetrahydrofolate + N1-(5-Phospho-D-ribosyl)glycinamide ⇌ N2-Formyl-N1-(5-phospho-D-ribosyl)glycinamide + H+ + 5,6,7,8-Tetrahydrofolate  (cytoplasm)
   Genes: purN [b2500]

10. phosphoribosylformylglycinamidine synthase, EC 6.3.5.3
   ATP + N2-Formyl-N1-(5-phospho-D-ribosyl)glycinamide + L-Glutamine + H2O → ADP + 2-(Formamido)-N1-(5-phospho-D-ribosyl)acetamidine + L-Glutamate + H+ + Phosphate  (cytoplasm)
   Genes: purL [b2557]

11. phosphoribosylaminoimidazole synthase, EC 6.3.3.1
   ATP + 2-(Formamido)-N1-(5-phospho-D-ribosyl)acetamidine → ADP + 5-amino-1-(5-phospho-D-ribosyl)imidazole + 2 H+ + Phosphate  (cytoplasm)
   Genes: purM [b2499]

12. phosphoribosylaminoimidazole carboxylase, EC 6.3.4.18
   5-amino-1-(5-phospho-D-ribosyl)imidazole + ATP + Bicarbonate → 5-phosphoribosyl-5-carboxyaminoimidazole + ADP + H+ + Phosphate  (cytoplasm)
   Genes: purK [b0522]

13. phosphoribosylaminoimidazolecarboxamide formyltransferase, EC 2.1.2.3
   10-Formyltetrahydrofolate + 5-Amino-1-(5-Phospho-D-ribosyl)imidazole-4-carboxamide ⇌ 5-Formamido-1-(5-phospho-D-ribosyl)imidazole-4-carboxamide + 5,6,7,8-Tetrahydrofolate  (cytoplasm)
   Genes: purH [b4006]

14. IMP cyclohydrolase, EC 3.5.4.10
   H2O + IMP ⇌ 5-Formamido-1-(5-phospho-D-ribosyl)imidazole-4-carboxamide  (cytoplasm)
   Genes: purH [b4006]

15. GAR transformylase-T, EC 2.1.2, 2.1.2.-
   ATP + Formate + N1-(5-Phospho-D-ribosyl)glycinamide → ADP + N2-Formyl-N1-(5-phospho-D-ribosyl)glycinamide + H+ + Phosphate  (cytoplasm)
   Genes: purT [b1849]

16. dihydroorotic acid (menaquinone-8), EC 1.3.3.1
   (S)-Dihydroorotate + Menaquinone 8 → Menaquinol 8 + Orotate  (cytoplasm)
   Genes: pyrD [b0945]

17. orotidine-5'-phosphate decarboxylase, EC 4.1.1.23
   H+ + Orotidine 5'-phosphate → CO2 + UMP  (cytoplasm)
   Genes: pyrF [b1281]

18. phosphoribosylaminoimidazolesuccinocarboxamide synthase, EC 6.3.2.6
   5-amino-1-(5-phospho-D-ribosyl)imidazole-4-carboxylate + L-Aspartate + ATP → (S)-2-[5-Amino-1-(5-phospho-D-ribosyl)imidazole-4-carboxamido]succinate + ADP + H+ + Phosphate  (cytoplasm)
   Genes: purC [b2476]

19. adenylosuccinate lyase, EC 4.3.2.2
   (S)-2-[5-Amino-1-(5-phospho-D-ribosyl)imidazole-4-carboxamido]succinate ⇌ 5-Amino-1-(5-Phospho-D-ribosyl)imidazole-4-carboxamide + Fumarate  (cytoplasm)
   Genes: purB [b1131]

20. adenylsuccinate lyase, EC 4.3.2.2
   N6-(1,2-Dicarboxyethyl)-AMP ⇌ AMP + Fumarate  (cytoplasm)
   Genes: purB [b1131]

21. Fumarate dependent DHORD, EC 1.3.98.1
   (S)-Dihydroorotate + Fumarate → Orotate + Succinate  (cytoplasm)

22. adenylosuccinate synthase, EC 6.3.4.4
   L-Aspartate + GTP + IMP → N6-(1,2-Dicarboxyethyl)-AMP + GDP + 2 H+ + Phosphate  (cytoplasm)
   Genes: purA [b4177]

23. GMP reductase, EC 1.7.1.7
   GMP + 2 H+ + NADPH → IMP + NADP+ + Ammonium  (cytoplasm)
   Genes: guaC [b0104]

24. IMP dehydrogenase, EC 1.1.1.205
   H2O + IMP + NAD+ → H+ + NADH + Xanthosine 5'-phosphate  (cytoplasm)
   Genes: guaB [b2508]

25. GMP synthase, EC 6.3.5.2
   ATP + L-Glutamine + H2O + Xanthosine 5'-phosphate → AMP + L-Glutamate + GMP + 2 H+ + Diphosphate  (cytoplasm)
   Genes: guaA [b2507]